Pathway: Base excision repair - Pseudomonas putida ND6
KEGG pathway ppi03410
Organism: Pseudomonas putida ND6 (Prokaryotes > Bacteria > other Gammaproteobacteria > Pseudomonas)
Projected from a reference pathway through KEGG orthologs, so not all of it need apply to this organism.
Class: Genetic Information Processing > Replication and repair

Base excision repair (BER) is the predominant DNA damage repair pathway for the processing of small base lesions, derived from oxidation and alkylation damages. BER is normally defined as DNA repair initiated by lesion-specific DNA glycosylases and completed by either of the two sub-pathways: short-patch BER where only one nucleotide is replaced and long-patch BER where 2-13 nucleotides are replaced. Each sub-pathway of BER relies on the formation of protein complexes that assemble at the site of the DNA lesion and facilitate repair in a coordinated fashion. This process of complex formation appears to provide an increase in specificity and efficiency to the BER pathway, thereby facilitating the maintenance of genome integrity by preventing the accumulation of highly toxic repair intermediates.

Genes:
YSA_07266: endonuclease III [K10773; EC 3.2.2.-, 4.2.99.18]
YSA_02821: uracil-DNA glycosylase [K03648; EC 3.2.2.27]
YSA_05580: A/G-specific adenine glycosylase [K03575; EC 3.2.2.31]
YSA_03733: 3-methyladenine DNA glycosylase [K03652; EC 3.2.2.21]
YSA_04382: formamidopyrimidine-DNA glycosylase [K10563; EC 3.2.2.23, 4.2.99.18]
YSA_06482: DNA-3-methyladenine glycosylase II [K01247; EC 3.2.2.21]
YSA_05091: DNA-3-methyladenine glycosylase I [K01246; EC 3.2.2.20]
YSA_04821: exodeoxyribonuclease III Xth [K01142; EC 3.1.11.2]
YSA_09719: Exodeoxyribonuclease III [K01142; EC 3.1.11.2]
YSA_10000: exonuclease III [K01142; EC 3.1.11.2]
YSA_05210: DNA polymerase I [K02335; EC 2.7.7.7]
YSA_02694: single-stranded-DNA-specific exonuclease RecJ [K07462; EC 3.1.-.-]
YSA_04033: NAD-dependent DNA ligase LigB [K01972; EC 6.5.1.2]
YSA_08292: NAD-dependent DNA ligase LigA [K01972; EC 6.5.1.2]
